Secondary transporters in an organism or community that the file does not name
Subsystem of SRR9222442.asm1 (Gibbons-Lab/2021_microbiome_course_data), a genome-scale metabolic model of an organism or community that the file does not name. It holds 9 reactions and 11 genes.
The model file names no subsystems; reactions are grouped by the subsystem or pathway that their identifiers have in BiGG, VMH, KEGG or MetaCyc, so a group may be only a fragment of its pathway.

1. ABG4t2
   4-aminobenzoate-glutamate [extracellular space] + H+ [extracellular space] => 4-aminobenzoate-glutamate [cytosol] + H+ [cytosol]
   Genes: k141_111_183 or k141_927_10

2. CAt6
   Calcium [cytosol] + Sodium [extracellular space] <=> Calcium [extracellular space] + Sodium [cytosol]
   Genes: k141_834_68

3. GALt2_3
   Beta D-Galactose [extracellular space] + H+ [extracellular space] => Beta D-Galactose [cytosol] + H+ [cytosol]

4. MALt3r
   H+ [extracellular space] + L-Malate [cytosol] => H+ [cytosol] + L-Malate [extracellular space]
   Genes: k141_789_35

5. NAt6
   H+ [extracellular space] + Sodium [extracellular space] => H+ [cytosol] + Sodium [cytosol]
   Genes: k141_794_163 or k141_834_97

6. D sorbitol transport in via proton symport
   H+ [extracellular space] + D-Sorbitol [extracellular space] => H+ [cytosol] + D-Sorbitol [cytosol]

7. XANt3
   Uracil [extracellular space] + Xanthine [extracellular space] => Uracil [cytosol] + Xanthine [cytosol]
   Genes: k141_794_92

8. Major Facilitator(MFS) TCDB:2.A.18.6.3
   L-Aspartate [extracellular space] + Sodium [extracellular space] => L-Aspartate [cytosol] + Sodium [cytosol]
   Genes: k141_681_126 or k141_794_45 or k141_834_21

9. Major Facilitator(MFS) TCDB:2.A.1.14.6
   Sodium [extracellular space] + Phosphate [extracellular space] => Sodium [cytosol] + Phosphate [cytosol]
   Genes: k141_193_6

Genes: k141_111_183, k141_927_10, k141_834_68, k141_789_35, k141_794_163, k141_834_97, k141_794_92, k141_681_126, k141_794_45, k141_834_21, k141_193_6